Cardiolipin Biosynthesis CL(a-13:0/i-14:0/a-17:0/18:2(9Z,11Z)) (SMP0045952, PW046858)

Organism: Homo sapiens
Category: Disease

Description
Cardiolipin (CL) is an important component of the inner mitochondrial membrane where it constitutes about 20% of the total lipid composition. It is essential for the optimal function of numerous enzymes that are involved in mitochondrial energy metabolism. (Wikipedia) Cardiolipin biosynthesis occurs mainly in the mitochondria, but there also exists an alternative synthesis route for CDP-diacylglycerol that takes place in the endoplasmic reticulum. This second route may supplement this pathway. All membrane-localized enzymes are coloured dark green in the image. First, dihydroxyacetone phosphate (or glycerone phosphate) from glycolysis is used by the cytosolic enzyme glycerol-3-phosphate dehydrogenase [NAD(+)] to synthesize sn-glycerol 3-phosphate. Second, the mitochondrial outer membrane enzyme glycerol-3-phosphate acyltransferase esterifies an acyl-group to the sn-1 position of sn-glycerol 3-phosphate to form 1-acyl-sn-glycerol 3-phosphate (lysophosphatidic acid or LPA). Third, the enzyme 1-acyl-sn-glycerol-3-phosphate acyltransferase converts LPA into phosphatidic acid (PA or 1,2-diacyl-sn-glycerol 3-phosphate) by esterifying an acyl-group to the sn-2 position of the glycerol backbone. PA is then transferred to the inner mitochondrial membrane to continue cardiolipin synthesis. Fourth, magnesium-dependent phosphatidate cytidylyltransferase catalyzes the conversion of PA into CDP-diacylglycerol. Fifth, CDP-diacylglycerol--glycerol-3-phosphate 3-phosphatidyltransferase synthesizes phosphatidylglycerophosphate (PGP). Sixth, phosphatidylglycerophosphatase and protein-tyrosine phosphatase dephosphorylates PGP to form phosphatidylglycerol (PG). Last, cardiolipin synthase catalyzes the synthesis of cardiolipin by transferring a phosphatidyl group from a second CDP-diacylglycerol to PG. It requires a divalent metal cation cofactor. Newly synthesized cardiolipins undergo remodeling, a process carried out by the enzyme tafazzin. A mutated tafazzin gene disrupts this post-synthetic remodeling and causes Barth syndrome (BTHS), an X-linked human disease (PMID: 16973164). BTHS patients seem to lack acyl specificity and consequently, many potential cardiolipin species can exist (PMID: 16226238).

Steps
1. NADH + Dihydroxyacetone phosphate + Hydrogen Ion => NAD + Glycerol 3-phosphate; enzyme: Glycerol-3-phosphate dehydrogenase [NAD(+)], cytoplasmic (GPD1)
2. Anteisotridecanoyl-CoA + Glycerol 3-phosphate => Coenzyme A + LPA(a-13:0/0:0); enzyme: Glycerol-3-phosphate acyltransferase 1, mitochondrial (GPAM)
3. LPA(a-13:0/0:0) + Isotetradecanoyl-CoA => Coenzyme A + PA(a-13:0/i-14:0); enzyme: 1-acyl-sn-glycerol-3-phosphate acyltransferase epsilon (AGPAT5)
4. Cytidine triphosphate + PA(a-13:0/i-14:0) => CDP-DG(a-13:0/i-14:0) + Pyrophosphate; enzyme: Phosphatidate cytidylyltransferase 2 (CDS2); EC 2.7.7.41
5. CDP-DG(a-13:0/i-14:0) + Glycerol 3-phosphate => Cytidine monophosphate + PGP(a-13:0/i-14:0); enzyme: CDP-diacylglycerol--glycerol-3-phosphate 3-phosphatidyltransferase, mitochondrial (PGS1); EC 2.7.8.5
6. Water + PGP(a-13:0/i-14:0) => PG(a-13:0/i-14:0) + Phosphate; enzyme: Phosphatidylglycerophosphatase and protein-tyrosine phosphatase 1 (PTPMT1)
7. CDP-DG(a-17:0/18:2(9Z,11Z)) + PG(a-13:0/i-14:0) => Cytidine monophosphate + CL(a-13:0/i-14:0/a-17:0/18:2(9Z,11Z)); enzyme: Cardiolipin synthase (CRLS1)

Linked pathways
Glycolysis via Dihydroxyacetone phosphate

Proteins
Phosphatidate cytidylyltransferase 2 (CDS2, O95674); Cardiolipin synthase (CRLS1, Q9UJA2); CDP-diacylglycerol--glycerol-3-phosphate 3-phosphatidyltransferase, mitochondrial (PGS1, Q32NB8); Glycerol-3-phosphate acyltransferase 1, mitochondrial (GPAM, Q9HCL2); Glycerol-3-phosphate dehydrogenase [NAD(+)], cytoplasmic (GPD1, P21695); Phosphatidylglycerophosphatase and protein-tyrosine phosphatase 1 (PTPMT1, Q8WUK0); 1-acyl-sn-glycerol-3-phosphate acyltransferase epsilon (AGPAT5, Q9NUQ2)

Metabolites
Anteisotridecanoyl-CoA; CDP-DG(a-13:0/i-14:0); CDP-DG(a-17:0/18:2(9Z,11Z)); CL(a-13:0/i-14:0/a-17:0/18:2(9Z,11Z)); Coenzyme A; Cytidine monophosphate; Cytidine triphosphate; Dihydroxyacetone phosphate; Glycerol 3-phosphate; Hydrogen Ion; Isotetradecanoyl-CoA; LPA(a-13:0/0:0); NAD; NADH; PA(a-13:0/i-14:0); PG(a-13:0/i-14:0); PGP(a-13:0/i-14:0); Phosphate; Pyrophosphate; Water

References
PMID 16678169, PMID 21173190, PMID 22409430, PMID 18238778, PMID 16460752, PMID 24549054, PMID 7772607, PMID 14702039, PMID 17974005